One subsystem of Lactobacillus reuteri CF48-3A (Tjmoutinho/Lactobacillus), a genome-scale metabolic model of Limosilactobacillus reuteri CF48-3A: 9 reactions and 6 genes.
The model file names no subsystems; reactions are grouped by the subsystem or pathway that their identifiers have in BiGG, VMH, KEGG or MetaCyc, so a group may be only a fragment of its pathway.

reaction | equation | compartment | EC | gene rule | PMID
5,10-methylenetetrahydrofolate:NADP+ oxidoreductase | NADP + 5-10-Methylenetetrahydrofolate <=> NADPH + 5-10-Methenyltetrahydrofolate | cytosol | 1.5.1.5 | 525341_._3_._peg_._1682 and 525341_._3_._peg_._1682 | -
5,10-Methenyltetrahydrofolate 5-hydrolase(decyclizing) | H2O + 5-10-Methenyltetrahydrofolate <=> H+ + 10-Formyltetrahydrofolate | cytosol | 3.5.4.9 | 525341_._3_._peg_._332 or (525341_._3_._peg_._1682 and 525341_._3_._peg_._1682) | -
Formate:tetrahydrofolate ligase (ADP-forming) | ATP + Formate + Tetrahydrofolate <=> ADP + Phosphate + 10-Formyltetrahydrofolate | cytosol | 6.3.4.3 | 525341_._3_._peg_._332 | -
rxn03005 | 2 H+ + Tetrahydrofolate + N-Formyl-GAR <=> H2O + 5-10-Methenyltetrahydrofolate + GAR | cytosol | 2.1.2.2 | 525341_._3_._peg_._1719 | -
S-Aminomethyldihydrolipoylprotein:(6S)-tetrahydrofolate aminomethyltransferase (ammonia-forming) | H2O + 5-10-Methenyltetrahydrofolate <=> H+ + 5-Formyltetrahydrofolate | cytosol | 2.1.2.10 | 525341_._3_._peg_._1719 | -
5-Formyltetrahydrofolate:L-glutamate N-formiminotransferase | L-Glutamate + 5-Formyltetrahydrofolate <=> H+ + Tetrahydrofolate + N-Formyl-L-glutamate | cytosol | 2.1.2.5 | 525341_._3_._peg_._1670 | -
5,6,7,8-Tetrahydrofolate:NADP+ oxidoreductase | NADP + Tetrahydrofolate <=> NADPH + H+ + Dihydrofolate | cytosol | 1.5.1.3 | 525341_._3_._peg_._812 | -
Dihydrofolate:NADP+ oxidoreductase | NADP + Dihydrofolate <=> NADPH + H+ + Folate | cytosol | 1.5.1.3 | 525341_._3_._peg_._812 | -
5-Formyltetrahydrofolate cyclo-ligase (ADP-forming) | ATP + 5-Formyltetrahydrofolate => ADP + Phosphate + 5-10-Methenyltetrahydrofolate | cytosol | 6.3.3.2 | 525341_._3_._peg_._1829 | -

Genes: 525341_._3_._peg_._1682, 525341_._3_._peg_._1670, 525341_._3_._peg_._332, 525341_._3_._peg_._1829, 525341_._3_._peg_._1719, 525341_._3_._peg_._812

Subsystem: One carbon pool by folate